finalNodulatedPlantAPR21 (diCenzo-Lab/011_2023_Soybean_FBA): Reactions with no subsystem (part 4 of 10)
Organism: an organism or community that the file does not name
1427 reactions and 5186 genes.

- Root_ATP + Root_CO-A + Root LINOLEIC ACID → Root_AMP + Root_CPD-18 + Root_PPI in the cytosol. Root R RXN-9673 c, encoded by Root_GN7V-51331 or Root_GN7V-48028 or Root_GN7V-52688 or Root_GN7V-58343 or Root_GN7V-57995 or Root_GN7V-45792 or Root_GN7V-61015 or Root_GN7V-61007 or Root_GN7V-63308 or Root_GN7V-45248 or Root_GN7V-40555 or Root_GN7V-62471 or Root_GN7V-57004 or Root_GN7V-61622 or Root_GN7V-43315 or Root_GN7V-61192 or Root_GN7V-48963 or Root_GN7V-54956 or Root_GN7V-54676 or Root_GN7V-60843 or Root_GN7V-47917 or Root_GN7V-52733 or Root_GN7V-46633 or Root_GN7V-44901 or Root_GN7V-61534 or Root_GN7V-40702 or Root_GN7V-64806.
- Root_CPD-18 + Root_WATER → Root_CO-A + Root LINOLEIC ACID + Root_PROTON in the cytosol. Root R LINOLEOYL-RXN c, encoded by Root_GN7V-55786 or Root_GN7V-44109.
- Root_ADP + Root_PHOSPHO-ENOL-PYRUVATE + Root_PROTON → Root_ATP + Root_PYRUVATE in the cytosol. Root R PEPDEPHOS-RXN c, encoded by Root_GN7V-61371 or Root_GN7V-45782 or Root_GN7V-57101 or Root_GN7V-60279 or Root_GN7V-62821 or Root_GN7V-56812 or Root_GN7V-44387 or Root_GN7V-55915 or Root_GN7V-61721 or Root_GN7V-49766 or Root_GN7V-59270 or Root_GN7V-43480 or Root_GN7V-49119 or Root_GN7V-61073 or Root_GN7V-53913 or Root_GN7V-48333 or Root_GN7V-42312 or Root_GN7V-60240 or Root_GN7V-54240 or Root_GN7V-53932 or Root_GN7V-44234 or Root_GN7V-47703 or Root_GN7V-59698 or Root_GN7V-47290 or Root_GN7V-62456 or Root_GN7V-41536 or Root_GN7V-53109 or Root_GN7V-52693 or Root_GN7V-46462 or Root_GN7V-66392 or Root_GN7V-66640.
- Root_PYRUVATE + Root_TYR ⇌ Root_L-ALPHA-ALANINE + Root_P-HYDROXY-PHENYLPYRUVATE in the cytosol. Root R RXN3O-4157 c, encoded by Root_GN7V-64082 or Root_GN7V-42853.
- Root_OXYGEN-MOLECULE + Root_P-HYDROXY-PHENYLPYRUVATE → Root_CARBON-DIOXIDE + Root_HOMOGENTISATE in the cytosol. Root R 4-HYDROXYPHENYLPYRUVATE-DIOXYGENASE-RXN c, encoded by Root_GN7V-61509 or Root_GN7V-55830 or Root_GN7V-52868.
- Root_HOMOGENTISATE + Root_OXYGEN-MOLECULE → Root_4-MALEYL-ACETOACETATE + Root_PROTON in the cytosol. Root R HOMOGENTISATE-12-DIOXYGENASE-RXN c, encoded by Root_GN7V-43143 or Root_GN7V-43157 or Root_GN7V-62221.
- Root_ATP + Root_PHE-tRNAs + Root_PHE + Root_PROTON → Root_AMP + Root_Charged-PHE-tRNAs + Root_PPI in the cytosol. Root R PHENYLALANINE--TRNA-LIGASE-RXN c, encoded by Root_GN7V-44048 or Root_GN7V-49842 or Root_GN7V-52330 or Root_GN7V-53020 or Root_GN7V-53098 or Root_GN7V-53805 or Root_GN7V-60526 or Root_GN7V-61170 or Root_GN7V-63865.
- Root_ATP + Root_GLT + Root_NADPH + Root_PROTON → Root_ADP + Root L-GLUTAMATE GAMMA-SEMIALDEHYDE + Root_NADP + Root_Pi in the cytosol. Root R PROLINE-MULTI c, no gene assigned.
- Root L-DELTA1-PYRROLINE 5-CARBOXYLATE + Root_PROTON + Root_WATER ⇌ Root L-GLUTAMATE GAMMA-SEMIALDEHYDE in the cytosol. Root R SPONTPRO-RXN c, no gene assigned.
- Root_NADP + Root_THREO-DS-ISO-CITRATE → Root_NADPH + Root_OXALO-SUCCINATE + Root_PROTON in the cytosol. Root R RXN-9951 c, encoded by Root_GN7V-41191 or Root_GN7V-41964 or Root_GN7V-49349 or Root_GN7V-50896 or Root_GN7V-54368 or Root_GN7V-59138.
- Root_OXALO-SUCCINATE + Root_PROTON → Root_2-KETOGLUTARATE + Root_CARBON-DIOXIDE in the cytosol. Root R RXN-8642 c, encoded by Root_GN7V-41191 or Root_GN7V-41964 or Root_GN7V-49349 or Root_GN7V-50896 or Root_GN7V-54368 or Root_GN7V-59138.
- Root_2-KETOGLUTARATE + Root_CPD-468 → Root_2K-ADIPATE + Root_GLT in the cytosol. Root R 2-AMINOADIPATE-AMINOTRANSFERASE-RXN c, no gene assigned.
- 0.25 Leave_ATP + 0.25 Root_ATP + Root_GLT → 0.25 Leave_ADP + Leave_GLT + 0.25 Leave_PROTON + 0.25 Leave_Pi + 0.25 Root_ADP + 0.25 Root_PROTON + 0.25 Root_Pi in the cytosol. TRS_GLT, no gene assigned.
- Root L-DELTA1-PYRROLINE 5-CARBOXYLATE + Root_NADPH + 2 Root_PROTON → Root_NADP + Root_PRO in the cytosol. Root R PYRROLINECARBREDUCT-RXN-NADP c, encoded by Root_GN7V-47126 or Root_GN7V-56268.
- 0.25 Nodule_ATP + 0.25 Root_ATP + Root_PRO → 0.25 Nodule_ADP + Nodule_MNXM114 + 0.25 Nodule_MNXM1 + 0.25 Nodule_MNXM9 + 0.25 Root_ADP + 0.25 Root_PROTON + 0.25 Root_Pi in the cytosol. TRN_PRO, no gene assigned.
- Nodule_FRUCTOSE-6P + Nodule_PPI ⇌ Nodule_FRUCTOSE-16-DIPHOSPHATE + Nodule_MNXM1 + Nodule_MNXM9 in the cytosol. Nodule R 2.7.1.90-RXN c, encoded by Nodule_GN7V-52437.
- Nodule_ACETOACETYL-COA + Nodule_MNXM1 + Nodule_NADPH → Nodule_NADP + Nodule_S-3-HYDROXYBUTANOYL-COA in the cytosol. Nodule R 3-HYDROXYBUTYRYL-COA-DEHYDROGENASE-RXN c, encoded by Nodule_GN7V-46046.
- Nodule_NAD + Nodule_S-3-HYDROXYBUTANOYL-COA ⇌ Nodule_ACETOACETYL-COA + Nodule_MNXM1 + Nodule_NADH in the cytosol. Nodule R RXN-11662 c, encoded by Nodule_GN7V-46046.
- Nodule_MNXM303 + Nodule_NAD ⇌ Nodule_MNXM1 + Nodule_MNXM75 + Nodule_NADH in the cytosol. Nodule R ALCOHOL-DEHYDROG-RXN c, no gene assigned.
- Nodule_GAP + Nodule_MNXM9 + Nodule_NAD ⇌ Nodule_DPG + Nodule_MNXM1 + Nodule_NADH in the cytosol. Nodule R GAPOXNPHOSPHN-RXN c, encoded by Nodule_GN7V-58526.
- Nodule_MNXM98 + Nodule_NAD ⇌ Nodule_MNXM1 + Nodule_NADH + Nodule OXALACETIC ACID in the cytosol. Nodule R MALATE-DEH-RXN c, encoded by Nodule_GN7V-55246 or Nodule_GN7V-41749 or Nodule_GN7V-41749 or Nodule_GN7V-55246.
- Nodule_MNXM1 + Nodule_MNXM207 + Nodule_NADH → Nodule_MNXM107 + Nodule_MNXM2 + Nodule_NAD in the cytosol. Nodule R NITRATE-REDUCTASE-NADH-RXN c, encoded by Nodule_GN7V-63313.
- Nodule_MNXM275 ⇌ Nodule_MNXM2 + Nodule_MNXM73 in the cytosol. Nodule R 2PGADEHYDRAT-RXN c, encoded by Nodule_GN7V-49637.
- Nodule_MNXM2 + Nodule_MNXM429 → Nodule_MNXM1 + Nodule_MNXM325 in the cytosol. Nodule R 6PGLUCONOLACT-RXN c, encoded by Nodule_GN7V-53560.
- Nodule_MNXM2 + Nodule_S-ALLANTOIN ⇌ Nodule_ALLANTOATE + Nodule_MNXM1 in the cytosol. Nodule R ALLANTOINASE-RXN c, encoded by Nodule_GN7V-52599.
- Nodule_AMP + Nodule_MNXM1 + Nodule_MNXM2 → Nodule_IMP + Nodule_MNXM15 in the cytosol. Nodule R AMP-DEAMINASE-RXN c, encoded by Nodule_GN7V-59325.
- Nodule_IMP + Nodule_PPI → Nodule_HYPOXANTHINE + Nodule_PRPP in the cytosol. Nodule R HYPOXANPRIBOSYLTRAN-RXN c, encoded by Nodule_GN7V-51207.
- Nodule_HYPOXANTHINE + Nodule_MNXM2 + Nodule_NAD → Nodule_MNXM174 + Nodule_MNXM1 + Nodule_NADH in the cytosol. Nodule R RXN-7682 c, encoded by Nodule_GN7V-55842.
- Nodule_MNXM174 + Nodule_MNXM2 + Nodule_NAD → Nodule_MNXM1 + Nodule_NADH + Nodule_URATE in the cytosol. Nodule R RXN0-901 c, encoded by Nodule_GN7V-55842.
- Nodule_2-KETOGLUTARATE + Nodule_MNXM15 + Nodule_MNXM1 + Nodule_NADPH → Nodule_MNXM2 + Nodule_MNXM89557 + Nodule_NADP in the cytosol. Nodule R GLUTDEHYD-RXN c, encoded by Nodule_GN7V-47341.
- Nodule_MNXM131 ⇌ Nodule_CIS-ACONITATE + Nodule_MNXM2 in the cytosol. Nodule R ACONITATEDEHYDR-RXN c, encoded by Nodule_GN7V-55513 or Nodule_GN7V-60027.
- Nodule_CIS-ACONITATE + Nodule_MNXM2 → Nodule_THREO-DS-ISO-CITRATE in the cytosol. Nodule R ACONITATEHYDR-RXN c, encoded by Nodule_GN7V-60027 or Nodule_GN7V-55513.
- Nodule_ATP + Nodule_MNXM2 + Nodule_MNXM37 + Nodule_MNXM42 → Nodule_AMP + Nodule_MNXM147 + Nodule_MNXM1 + Nodule_MNXM89557 + Nodule_PPI in the cytosol. Nodule R ASNSYNB-RXN c, encoded by Nodule_GN7V-60301.
- Nodule_MNXM2 + Nodule_PPI → Nodule_MNXM1 + 2 Nodule_MNXM9 in the cytosol. Nodule R INORGPYROPHOSPHAT-RXN c, encoded by Nodule_GN7V-56475.
- Nodule_ADP + Nodule_MNXM1 + Nodule_MNXM73 → Nodule_ATP + Nodule_MNXM23 in the cytosol. Nodule R PEPDEPHOS-RXN c, encoded by Nodule_GN7V-45782.
- Nodule_MNXM23 + Nodule_MNXM97 ⇌ Nodule_MNXM32 + Nodule_PHENYL-PYRUVATE in the cytosol. Nodule R 2.6.1.58-RXN c, encoded by Nodule_GN7V-64082.
- Nodule_2-KETOGLUTARATE + Nodule_MNXM97 ⇌ Nodule_MNXM89557 + Nodule_PHENYL-PYRUVATE in the cytosol. Nodule R RXN-10814 c, no gene assigned.
- Nodule_2-KETOGLUTARATE + Nodule_MNXM32 ⇌ Nodule_MNXM23 + Nodule_MNXM89557 in the cytosol. Nodule R ALANINE-AMINOTRANSFERASE-RXN c, encoded by Nodule_GN7V-64082.
- Nodule_MNXM23 + Nodule_MNXM94 ⇌ Nodule INDOLE PYRUVATE + Nodule_MNXM32 in the cytosol. Nodule R RXN-10139 c, encoded by Nodule_GN7V-64082.
- Nodule INDOLE PYRUVATE + Nodule_MNXM1 + Nodule_MNXM4 + Nodule_NADPH → Nodule INDOLE ACETATE AUXIN + Nodule_MNXM13 + Nodule_MNXM2 + Nodule_NADP in the cytosol. Nodule R RXNDQC-2 c, encoded by Nodule_GN7V-63289 or Nodule_GN7V-61725 or Nodule_GN7V-42828.
- Nodule_MNXM60 ⇌ Nodule_MNXM13 + Nodule_MNXM2 in the cytosol. Nodule R CARBODEHYDRAT-RXN c, encoded by Nodule_GN7V-50198.
- Nodule_MNXM1 + Nodule_MNXM60 ⇌ Nodule_MNXM13 + Nodule_MNXM2 in the cytosol. Nodule R RXN0-5224 c, no gene assigned.
- Nodule_FRUCTOSE-16-DIPHOSPHATE + Nodule_MNXM2 → Nodule_FRUCTOSE-6P + Nodule_MNXM9 in the cytosol. Nodule R F16BDEPHOS-RXN c, encoded by Nodule_GN7V-54730.
- Nodule_ATP + Nodule_FRUCTOSE-6P → Nodule_ADP + Nodule_FRUCTOSE-16-DIPHOSPHATE + Nodule_MNXM1 in the cytosol. Nodule R 6PFRUCTPHOS-RXN c, encoded by Nodule_GN7V-50393.
- 2 Nodule_ASCORBATE + 2 Nodule_MNXM1 + Nodule_MNXM22 → 2 Nodule_CPD-318 + 2 Nodule_MNXM2 in the cytosol. Nodule R RXN-3521 c, encoded by Nodule_GN7V-51969.
- 2 Nodule_CPD-318 + Nodule_NADPH → 2 Nodule_ASCORBATE + Nodule_MNXM1 + Nodule_NADP in the cytosol. Nodule R RXN-3522 c, encoded by Nodule_GN7V-50498.
- Nodule_MNXM1 + Nodule_MNXM23 → Nodule_MNXM13 + Nodule_MNXM75 in the cytosol. Nodule R RXN-6161 c, no gene assigned.
- Nodule_MNXM2 + Nodule_MNXM75 + Nodule_NADP → Nodule_ACET + 2 Nodule_MNXM1 + Nodule_NADPH in the cytosol. Nodule R RXN0-3962 c, no gene assigned.
- Nodule_MNXM2 + Nodule_MNXM75 + Nodule_NAD → Nodule_ACET + 2 Nodule_MNXM1 + Nodule_NADH in the cytosol. Nodule R RXN66-3 c, encoded by Nodule_GN7V-51587 or Nodule_GN7V-49137.
- Nodule_MNXM325 + Nodule_NADP → Nodule_MNXM13 + Nodule_NADPH + Nodule_RIBULOSE-5P in the cytosol. Nodule R 6PGLUCONDEHYDROG-RXN c, no gene assigned.
- Nodule_RIBOSE-5P ⇌ Nodule_RIBULOSE-5P in the cytosol. Nodule R RIB5PISOM-RXN c, encoded by Nodule_GN7V-49897.
- Nodule_RIBULOSE-5P ⇌ Nodule_XYLULOSE-5-PHOSPHATE in the cytosol. Nodule R RIBULP3EPIM-RXN c, encoded by Nodule_GN7V-41309.
- Nodule_GLC-6-P + Nodule_NADP → Nodule_MNXM1 + Nodule_MNXM429 + Nodule_NADPH in the cytosol. Nodule R GLU6PDEHYDROG-RXN c, encoded by Nodule_GN7V-46335 or Nodule_GN7V-47220.
- Nodule_MNXM98 + Nodule_NADP → Nodule_MNXM13 + Nodule_MNXM23 + Nodule_NADPH in the cytosol. Nodule R MALIC-NADP-RXN c, encoded by Nodule_GN7V-52713.
- Nodule_MNXM23 + Nodule_MNXM76 ⇌ Nodule_MNXM32 + Nodule_P-HYDROXY-PHENYLPYRUVATE in the cytosol. Nodule R RXN3O-4157 c, encoded by Nodule_GN7V-64082.
- Nodule_2-KETOGLUTARATE + Nodule_MNXM76 ⇌ Nodule_MNXM89557 + Nodule_P-HYDROXY-PHENYLPYRUVATE in the cytosol. Nodule R TYROSINE-AMINOTRANSFERASE-RXN c, encoded by Nodule_GN7V-64082.
- Nodule_2-KETOGLUTARATE + Nodule_MNXM42 ⇌ Nodule_MNXM89557 + Nodule OXALACETIC ACID in the cytosol. Nodule R ASPAMINOTRANS-RXN c, encoded by Nodule_GN7V-43846.
- Nodule_ATP + Nodule_MNXM15 + Nodule_MNXM89557 → Nodule_ADP + Nodule_MNXM1 + Nodule_MNXM37 + Nodule_MNXM9 in the cytosol. Nodule R GLUTAMINESYN-RXN c, encoded by Nodule_GN7V-61211.
- Nodule_MNXM2 + Nodule_MNXM37 → Nodule_MNXM15 + Nodule_MNXM89557 in the cytosol. Nodule R GLUTAMIN-RXN c, encoded by Nodule_GN7V-60301.
- Nodule_ATP + Nodule_MNXM15 + Nodule_MNXM42 → Nodule_AMP + Nodule_MNXM147 + Nodule_MNXM1 + Nodule_PPI in the cytosol. Nodule R ASNSYNA-RXN c, encoded by Nodule_GN7V-60301.
- Nodule_AMP + Nodule_ATP → 2 Nodule_ADP in the cytosol. Nodule R ADENYL-KIN-RXN c, encoded by Nodule_GN7V-58443.
- Nodule_ATP + Nodule_GDP ⇌ Nodule_ADP + Nodule_GTP in the cytosol. Nodule R GDPKIN-RXN c, encoded by Nodule_GN7V-52215.
- Nodule_GTP + Nodule_MNXM2 → Nodule_GDP + Nodule_MNXM1 + Nodule_MNXM9 in the cytosol. Nodule R RXN0-5462 c, encoded by Nodule_GN7V-45261 or Nodule_GN7V-44675.
- Nodule_ATP + Nodule_MNXM126 ⇌ Nodule_ADP + Nodule_DPG in the cytosol. Nodule R PHOSGLYPHOS-RXN c, encoded by Nodule_GN7V-48876 or Nodule_GN7V-54103.
- Nodule_ATP + Nodule INDOLE ACETATE AUXIN + Nodule_MNXM32 → Nodule_AMP + Nodule_INDOLE-3-ACETYL-ALA + Nodule_MNXM1 + Nodule_PPI in the cytosol. Nodule R RXN-2944 c, encoded by Nodule_GN7V-52665 or Nodule_GN7V-56245.
- Nodule_INDOLE-3-ACETYL-ALA + Nodule_MNXM2 → Nodule INDOLE ACETATE AUXIN + Nodule_MNXM32 in the cytosol. Nodule R RXN-2981 c, encoded by Nodule_GN7V-43532.
- Nodule_METHYLENE-THF + Nodule_NADP → Nodule_5-10-METHENYL-THF + Nodule_NADPH in the cytosol. Nodule R METHYLENETHFDEHYDROG-NADP-RXN c, encoded by Nodule_GN7V-54231.
- Nodule_5-10-METHENYL-THF + Nodule_MNXM2 → Nodule_10-FORMYL-THF + Nodule_MNXM1 in the cytosol. Nodule R METHENYLTHFCYCLOHYDRO-RXN c, encoded by Nodule_GN7V-54231 or Nodule_GN7V-54231.
- Nodule_MNXM2 + Nodule_MNXM93 → Nodule_MNXM98 in the cytosol. Nodule R FUMHYDR-RXN c, encoded by Nodule_GN7V-60779.
- Nodule_2-KETOGLUTARATE + Nodule_ACETYL-COA + Nodule_MNXM2 → Nodule_CO-A + Nodule_MNXM1 + Nodule_MNXM722779 in the cytosol. Nodule R HOMOCITRATE-SYNTHASE-RXN c, encoded by Nodule_GN7V-54743.
- Nodule_ATP + Nodule_CO-A + Nodule_MNXM131 → Nodule_ACETYL-COA + Nodule_ADP + Nodule_MNXM9 + Nodule OXALACETIC ACID in the cytosol. Nodule R ATP-CITRATE-PRO-S--LYASE-RXN c, encoded by Nodule_GN7V-48631.
- Nodule_MNXM167 + Nodule_MNXM2 → Nodule_ALPHA-GLUCOSE + Nodule_BETA-D-FRUCTOSE in the cytosol. Nodule R RXN-1461 c, encoded by Nodule_GN7V-66635.
- Nodule_ATP + Nodule_BETA-D-FRUCTOSE → Nodule_ADP + Nodule_FRUCTOSE-6P + Nodule_MNXM1 in the cytosol. Nodule R FRUCTOKINASE-RXN c, encoded by Nodule_GN7V-57088 or Nodule_GN7V-44554 or Nodule_GN7V-57998.
- Nodule_GLC-6-P ⇌ Nodule_FRUCTOSE-6P in the cytosol. Nodule R PGLUCISOM-RXN c, encoded by Nodule_GN7V-47550.
- Nodule_ALPHA-GLUCOSE + Nodule_ATP → Nodule_ADP + Nodule_ALPHA-GLC-6-P + Nodule_MNXM1 in the cytosol. Nodule R RXN-1685 c, no gene assigned.
- Nodule_ALPHA-GLC-6-P ⇌ Nodule_GLC-6-P in the cytosol. Nodule R GLUCOSE-6-PHOSPHATE-1-EPIMERASE-RXN c, encoded by Nodule_GN7V-57634.
- Nodule_ALPHA-GLC-6-P → Nodule_FRUCTOSE-6P in the cytosol. Nodule R RXN-6182 c, no gene assigned.
- Nodule_MNXM229 + Nodule_MNXM2 → Nodule_MNXM90 + Nodule_MNXM9 in the cytosol. Nodule R RXN-5647 c, encoded by Nodule_GN7V-56475.
- Nodule_GMP + Nodule_MNXM2 → Nodule_GUANOSINE + Nodule_MNXM9 in the cytosol. Nodule R RXN-7609 c, encoded by Nodule_GN7V-48929.
- Nodule_GUANOSINE + Nodule_MNXM2 → Nodule_MNXM242 + Nodule_MNXM259 in the cytosol. Nodule R RXN0-366 c, no gene assigned.
- Nodule_CPD-15818 ⇌ Nodule_MNXM242 in the cytosol. Nodule R RXN-14882 c, no gene assigned.
- Nodule_MNXM259 + Nodule_PRPP → Nodule_GMP + Nodule_PPI in the cytosol. Nodule R GUANPRIBOSYLTRAN-RXN c, encoded by Nodule_GN7V-51207.
- Nodule_CPD-506 + Nodule_MNXM2 → Nodule_INOSITOL-1-3-4-TRIPHOSPHATE + Nodule_MNXM9 in the cytosol. Nodule R RXN-8730 c, encoded by Nodule_GN7V-60790.
- Nodule_ATP + Nodule_INOSITOL-1-3-4-TRIPHOSPHATE → Nodule_ADP + Nodule_CPD-506 + Nodule_MNXM1 in the cytosol. Nodule R 2.7.1.139-RXN c, encoded by Nodule_GN7V-40928.
- Nodule_ATP + Nodule_MNXM2 → Nodule_ADP + Nodule_MNXM1 + Nodule_MNXM9 in the cytosol. Nodule R RXN0-5205 c, encoded by Nodule_GN7V-41128.
- Nodule_FRUCTOSE-16-DIPHOSPHATE ⇌ Nodule_DIHYDROXY-ACETONE-PHOSPHATE + Nodule_GAP in the cytosol. Nodule R F16ALDOLASE-RXN c, encoded by Nodule_GN7V-56214 or Nodule_GN7V-52776.
- Nodule_GAP ⇌ Nodule_DIHYDROXY-ACETONE-PHOSPHATE in the cytosol. Nodule R TRIOSEPISOMERIZATION-RXN c, encoded by Nodule_GN7V-41195.
- Nodule_ATP + Nodule_NAD → Nodule_ADP + Nodule_MNXM1 + Nodule_NADP in the cytosol. Nodule R NAD-KIN-RXN c, encoded by Nodule_GN7V-61303.
- Nodule_ATP + Nodule_RIBOSE-5P → Nodule_AMP + Nodule_MNXM1 + Nodule_PRPP in the cytosol. Nodule R PRPPSYN-RXN c, encoded by Nodule_GN7V-49448.
- Nodule_ATP + Nodule_CPD-10330 → Nodule_ADP + Nodule_CPD-15318 + Nodule_MNXM1 in the cytosol. Nodule R RIBOKIN-RXN c, encoded by Nodule_GN7V-59726.
- Nodule_CPD-15318 ⇌ Nodule_CPD-15895 in the cytosol. Nodule R RXN-14997 c, no gene assigned.
- Nodule_CPD-16551 ⇌ Nodule_CPD-15895 in the cytosol. Nodule R RXN-15346 c, no gene assigned.
- Nodule_CPD-15318 ⇌ Nodule_CPD-16551 in the cytosol. Nodule R RXN-15345 c, no gene assigned.
- Nodule_CPD-15318 ⇌ Nodule_RIBOSE-5P in the cytosol. Nodule R RIOBOSE-5P c, no gene assigned.
- 0.25 Nodule_ATP → 0.25 Nodule_ADP + 0.25 Nodule_MNXM1 + 1.25 Nodule_MNXM9 in the cytosol. Nodule R Pi tx, no gene assigned.
- 0.25 Nodule_ATP → 0.25 Nodule_ADP + 0.25 Nodule_MNXM1 + Nodule_MNXM58 + 0.25 Nodule_MNXM9 in the cytosol. Nodule R SO4 tx, no gene assigned.
- 0.25 Nodule_ATP + Root_AMMONIUM + 0.25 Root_ATP → 0.25 Nodule_ADP + Nodule_MNXM15 + 0.25 Nodule_MNXM1 + 0.25 Nodule_MNXM9 + 0.25 Root_ADP + 0.25 Root_PROTON + 0.25 Root_Pi in the cytosol. TRN_AMMONIUM, no gene assigned.
- 2 Root_DIMETHYL-D-RIBITYL-LUMAZINE + Root_PROTON → Root_AMINO-RIBOSYLAMINO-1H-3H-PYR-DIONE + Root_RIBOFLAVIN in the cytosol. Root R RIBOFLAVIN-SYN-RXN c, encoded by Root_GN7V-47520.
- Root_ATP + Root_RIBOFLAVIN → Root_ADP + Root_FMN + Root_PROTON in the cytosol. Root R RIBOFLAVINKIN-RXN c, encoded by Root_GN7V-66200 or Root_GN7V-43474 or Root_GN7V-48160 or Root_GN7V-49717 or Root_GN7V-52331.
- Root_DIAMINO-OH-PHOSPHORIBOSYLAMINO-PYR + Root_PROTON + Root_WATER → Root_AMMONIUM + Root_CPD-602 in the cytosol. Root R RIBOFLAVINSYNDEAM-RXN c, encoded by Root_GN7V-53103 or Root_GN7V-55057.
- Root_CPD-602 + Root_NADPH + Root_PROTON → Root_CPD-1086 + Root_NADP in the cytosol. Root R RIBOFLAVINSYNREDUC-RXN c, encoded by Root_GN7V-58097 or Root_GN7V-55881.
- Root_CPD-1086 + Root_WATER → Root_AMINO-RIBOSYLAMINO-1H-3H-PYR-DIONE + Root_Pi in the cytosol. Root R RIBOPHOSPHAT-RXN c, no gene assigned.
- Root_AMINO-RIBOSYLAMINO-1H-3H-PYR-DIONE + Root_DIHYDROXY-BUTANONE-P → Root_DIMETHYL-D-RIBITYL-LUMAZINE + Root_PROTON + Root_Pi + 2 Root_WATER in the cytosol. Root R LUMAZINESYN-RXN c, encoded by Root_GN7V-53471.
- Root_NADPH + Root_OXYGEN-MOLECULE + Root_PROTON → Root_HYDROGEN-PEROXIDE + Root_NADP in the cytosol. Root R RXN-10745-NADP c, encoded by Root_GN7V-65412 or Root_GN7V-40491 or Root_GN7V-41966 or Root_GN7V-45885 or Root_GN7V-48192 or Root_GN7V-49317 or Root_GN7V-50188 or Root_GN7V-50569 or Root_GN7V-50851 or Root_GN7V-51779 or Root_GN7V-52398 or Root_GN7V-54261 or Root_GN7V-56857 or Root_GN7V-57414 or Root_GN7V-60306 or Root_GN7V-60887 or Root_GN7V-62266 or Root_GN7V-62557.
- Root_CPD-2961 + Root_NADP → Root_CARBON-DIOXIDE + Root_NADPH + Root_RIBULOSE-5P in the cytosol. Root R RXN-9952 c, encoded by Root_GN7V-49806 or Root_GN7V-62523 or Root_GN7V-52307 or Root_GN7V-43181 or Root_GN7V-41617.
- Root_RIBULOSE-5P → Root_DIHYDROXY-BUTANONE-P + Root_FORMATE + Root_PROTON in the cytosol. Root R DIOHBUTANONEPSYN-RXN c, encoded by Root_GN7V-48339 or Root_GN7V-48704 or Root_GN7V-59525 or Root_GN7V-44009 or Root_GN7V-46614 or Root_GN7V-64257 or Root_GN7V-63317.
- Root_NADPH + Root_P-COUMAROYL-COA + Root_PROTON → Root_CO-A + Root_COUMARALDEHYDE + Root_NADP in the cytosol. Root R RXN-1101 c, no gene assigned.
- Root_COUMARALDEHYDE + Root_NADPH + Root_PROTON → Root_COUMARYL-ALCOHOL + Root_NADP in the cytosol. Root R RXN-1102 c, no gene assigned.
- Root_COUMARATE + Root_NADPH + Root_OXYGEN-MOLECULE + Root_PROTON → Root_CPD-676 + Root_NADP + Root_WATER in the cytosol. Root R RXN-1103 c, no gene assigned.
- Root_D-6-P-GLUCONO-DELTA-LACTONE + Root_WATER → Root_CPD-2961 + Root_PROTON in the cytosol. Root R 6PGLUCONOLACT-RXN c, encoded by Root_GN7V-43815 or Root_GN7V-46258 or Root_GN7V-53560 or Root_GN7V-59532 or Root_GN7V-60776 or Root_GN7V-63712.
- Root_NADPH + Root_PROTON + Root_SINAPALDEHYDE → Root_NADP + Root_SINAPYL-ALCOHOL in the cytosol. Root R RXN-1125 c, no gene assigned.
- Root_CONIFERYL-ALDEHYDE + Root_NADPH + Root_OXYGEN-MOLECULE + Root_PROTON → Root_5-HYDROXY-CONIFERALDEHYDE + Root_NADP + Root_WATER in the cytosol. Root R RXN-1142 c, encoded by Root_GN7V-58822 or Root_GN7V-50977 or Root_GN7V-59826 or Root_GN7V-62059 or Root_GN7V-51657 or Root_GN7V-62403 or Root_GN7V-55351 or Root_GN7V-53872 or Root_GN7V-49962 or Root_GN7V-50513.
- Root_CIT ⇌ Root_CIS-ACONITATE + Root_WATER in the cytosol. Root R ACONITATEDEHYDR-RXN c, encoded by Root_GN7V-65505 or Root_GN7V-65581 or Root_GN7V-66543 or Root_GN7V-66916 or Root_GN7V-42623 or Root_GN7V-46281 or Root_GN7V-52038 or Root_GN7V-54208 or Root_GN7V-55513 or Root_GN7V-56050 or Root_GN7V-56776 or Root_GN7V-58050 or Root_GN7V-58920 or Root_GN7V-60027.
- Root_CIS-ACONITATE + Root_WATER → Root_THREO-DS-ISO-CITRATE in the cytosol. Root R ACONITATEHYDR-RXN c, encoded by Root_GN7V-52038 or Root_GN7V-58050 or Root_GN7V-56776 or Root_GN7V-60027 or Root_GN7V-42623 or Root_GN7V-55513 or Root_GN7V-65505 or Root_GN7V-65581 or Root_GN7V-66543 or Root_GN7V-66916 or Root_GN7V-46281 or Root_GN7V-54208 or Root_GN7V-56050 or Root_GN7V-58920.
- Root_AGMATHINE + Root_WATER → Root_AMMONIUM + Root_CPD-597 in the cytosol. Root R AGMATINE-DEIMINASE-RXN c, encoded by Root_GN7V-49418.
- 902.249 Root_AMMONIUM + 54.6448 Root_ARG + 25.4211 Root_GLN + 14.419 Root_GLY + 21.9693 Root_HIS + 76.9815 Root_ILE + 22.8842 Root_L-ALPHA-ALANINE + 154.108 Root_LEU + 45.2176 Root_LYS + 0.002375 Root_MG+2 + 122808 Root_OXYGEN-MOLECULE + 1278.58 Root_PRO + 174.057 Root_Pi + 18.5337 Root_SER + 12429.1 Root_SUCROSE + 62.0465 Root_SULFATE + 98.803 Root_THR + 124.039 Root_VAL → BiomassNodule in the cytosol. R_NoduleBiomass, no gene assigned.
- Root_ALLANTOATE + Root_WATER → Root_CPD-1091 + Root_UREA in the cytosol. Root R ALLANTOICASE-RXN c, no gene assigned.
- 2 Root_PROTON + Root_UREA + Root_WATER → 2 Root_AMMONIUM + Root_CARBON-DIOXIDE in the cytosol. Root R UREASE-RXN c, encoded by Root_GN7V-47082 or Root_GN7V-56355 or Root_GN7V-60414.
- Root_CPD-1091 + 2 Root_PROTON + Root_WATER → 2 Root_AMMONIUM + Root_CARBON-DIOXIDE + Root_GLYOX in the cytosol. Root R UREIDOGLYCOLATE-HYDROLASE-RXN c, encoded by Root_GN7V-43624 or Root_GN7V-47325 or Root_GN7V-60603.
- Root_S-ALLANTOIN + Root_WATER → Root_ALLANTOATE + Root_PROTON in the cytosol. Root R ALLANTOINASE-RXN c, encoded by Root_GN7V-40679 or Root_GN7V-50323 or Root_GN7V-51072 or Root_GN7V-52599.
- Root_CONIFERYL-ALDEHYDE + Root_NADPH + Root_PROTON → Root_CONIFERYL-ALCOHOL + Root_NADP in the cytosol. Root R RXN-11654 c, encoded by Root_GN7V-46431 or Root_GN7V-62970 or Root_GN7V-55687 or Root_GN7V-54735 or Root_GN7V-54384 or Root_GN7V-41932.
- Root_CONIFERYL-ALCOHOL + Root_CPD-12575 → Root_CPD-1777 + Root_PROTON + Root_UDP in the cytosol. Root R 2.4.1.111-RXN c, encoded by Root_GN7V-42717 or Root_GN7V-55129 or Root_GN7V-46804 or Root_GN7V-42579 or Root_GN7V-53610 or Root_GN7V-41356 or Root_GN7V-58566.
- Root_ATP + Root_UDP → Root_ADP + Root_UTP in the cytosol. Root R UDPKIN-RXN c, encoded by Root_GN7V-52215 or Root_GN7V-45814 or Root_GN7V-63860 or Root_GN7V-56959.
- Root_ATP + Root_DCDP ⇌ Root_ADP + Root_DCTP in the cytosol. Root R DCDPKIN-RXN c, encoded by Root_GN7V-45814 or Root_GN7V-63860.
- Root_ATP + Root_DGDP ⇌ Root_ADP + Root_DGTP in the cytosol. Root R DGDPKIN-RXN c, encoded by Root_GN7V-45814 or Root_GN7V-63860.
- Root_ATP + Root_TDP ⇌ Root_ADP + Root_TTP in the cytosol. Root R DTDPKIN-RXN c, encoded by Root_GN7V-45814 or Root_GN7V-63860.
- Root_ATP + Root_TMP ⇌ Root_ADP + Root_TDP in the cytosol. Root R DTMPKI-RXN c, encoded by Root_GN7V-55791.
- Root_ATP + Root_G3P ⇌ Root_ADP + Root_DPG in the cytosol. Root R PHOSGLYPHOS-RXN c, encoded by Root_GN7V-41144 or Root_GN7V-48188 or Root_GN7V-48876 or Root_GN7V-51855 or Root_GN7V-54103 or Root_GN7V-62886.
- Root_ADP + Root_WATER → Root_AMP + Root_PROTON + Root_Pi in the cytosol. Root R RXN-10862 c, encoded by Root_GN7V-45860 or Root_GN7V-61299 or Root_GN7V-61016 or Root_GN7V-63180 or Root_GN7V-52817 or Root_GN7V-43746 or Root_GN7V-52917.
- Root_CPD-16013 + Root_PROTON + Root_WATER → Root_2-OXOBUTANOATE + Root_AMMONIUM in the cytosol. Root R RXN-15123 c, no gene assigned.
- Root_CPD-16015 + Root_PROTON + Root_WATER → Root_AMMONIUM + Root_PYRUVATE in the cytosol. Root R RXN-15127 c, encoded by Root_GN7V-64685 or Root_GN7V-65708 or Root_GN7V-65952 or Root_GN7V-66224.
- Root_CPD-412 + Root_NADPH + Root_OXYGEN-MOLECULE + Root_PROTON → Root_CAFFEOYLSHIKIMATE + Root_NADP + Root_WATER in the cytosol. Root R RXN-2581 c, no gene assigned.
- Root_ATP + 2 Root_WATER → Root_AMP + 2 Root_PROTON + 2 Root_Pi in the cytosol. Root R APYRASE-RXN c, encoded by Root_GN7V-45860 or Root_GN7V-61299 or Root_GN7V-61016 or Root_GN7V-63180 or Root_GN7V-52817 or Root_GN7V-43746 or Root_GN7V-52917.
- Root_DTDP-DEOH-DEOXY-GLUCOSE + Root_NADPH + Root_PROTON → Root_DTDP-RHAMNOSE + Root_NADP in the cytosol. Root R RXN-5461 c, encoded by Root_GN7V-50085 or Root_GN7V-49040 or Root_GN7V-63844.
- Root_DTDP-RHAMNOSE + Root_NAD → Root_DTDP-DEOH-DEOXY-GLUCOSE + Root_NADH + Root_PROTON in the cytosol. Root R DTDPRHAMSYNTHMULTI-RXN c, encoded by Root_GN7V-50085 or Root_GN7V-49040 or Root_GN7V-63844.
- Root_CPD-663 + Root_NADPH + Root_PROTON → Root_NADP + Root_UDP-L-RHAMNOSE in the cytosol. Root R RXN-5481 c, encoded by Root_GN7V-50085 or Root_GN7V-49040 or Root_GN7V-63844.
- 4 Root_IRON(II) + Root_OXYGEN-MOLECULE + 4 Root_PROTON → 4 Root_IRON(III) + 2 Root_WATER in the cytosol. Root R RXN0-1483 c, encoded by Root_GN7V-41591 or Root_GN7V-43350 or Root_GN7V-43379 or Root_GN7V-45771 or Root_GN7V-49568 or Root_GN7V-51568 or Root_GN7V-53833 or Root_GN7V-54857 or Root_GN7V-55031 or Root_GN7V-55789 or Root_GN7V-56301 or Root_GN7V-59599 or Root_GN7V-63976 or Root_GN7V-64348.
- Root_ATP + Root_GLN + Root_L-ASPARTATE + Root_WATER → Root_AMP + Root_ASN + Root_GLT + Root_PPI + Root_PROTON in the cytosol. Root R ASNSYNB-RXN c, encoded by Root_GN7V-64627 or Root_GN7V-65032 or Root_GN7V-45656 or Root_GN7V-47939 or Root_GN7V-52289 or Root_GN7V-53237 or Root_GN7V-56809 or Root_GN7V-60301 or Root_GN7V-62859.
- 0.25 Nodule_ATP + Root_ASN + 0.25 Root_ATP → 0.25 Nodule_ADP + Nodule_MNXM147 + 0.25 Nodule_MNXM1 + 0.25 Nodule_MNXM9 + 0.25 Root_ADP + 0.25 Root_PROTON + 0.25 Root_Pi in the cytosol. TRN_ASN, no gene assigned.
- Root_NADPH + Root_PROTON + Root_Ubiquinones → Root_NADP + Root_Ubiquinols in the cytosol. Root R RXN0-5330-(NADP) c, encoded by Root_GN7V-58428 or Root_GN7V-45650 or Root_GN7V-63423 or Root_GN7V-44520 or Root_GN7V-62194 or Root_GN7V-62049 or Root_GN7V-43963 or Root_GN7V-43845 or Root_GN7V-55833 or Root_GN7V-61933 or Root_GN7V-42805 or Root_GN7V-41653 or Root_GN7V-47605 or Root_GN7V-53288 or Root_GN7V-64914 or Root_GN7V-64985 or Root_GN7V-65231 or Root_GN7V-65255 or Root_GN7V-65277 or Root_GN7V-65322 or Root_GN7V-65435 or Root_GN7V-65471 or Root_GN7V-66053 or Root_GN7V-66880.
- Root_PROTON + Root_S-ADENOSYLMETHIONINE → Root_CARBON-DIOXIDE + Root_S-ADENOSYLMETHIONINAMINE in the cytosol. Root R SAMDECARB-RXN c, encoded by Root_GN7V-40680 or Root_GN7V-43102 or Root_GN7V-54396 or Root_GN7V-55877 or Root_GN7V-56029 or Root_GN7V-57214 or Root_GN7V-57909 or Root_GN7V-61051 or Root_GN7V-63098.
- Root_ATP + Root_PROTON + Root_SER-tRNAs + Root_SER → Root_AMP + Root_Charged-SER-tRNAs + Root_PPI in the cytosol. Root R SERINE--TRNA-LIGASE-RXN c, encoded by Root_GN7V-56926 or Root_GN7V-44638 or Root_GN7V-43547 or Root_GN7V-42738.
- Root_ATP + Root_PROTON + Root_SULFATE → Root_APS + Root_PPI in the cytosol. Root R SULFATE-ADENYLYLTRANS-RXN c, encoded by Root_GN7V-45513 or Root_GN7V-49196 or Root_GN7V-48687 or Root_GN7V-45934.
- Root_NADPH + Root_Ox-Thioredoxin + Root_PROTON → Root_NADP + Root_Red-Thioredoxin in the cytosol. Root R THIOREDOXIN-REDUCT-NADPH-RXN c, encoded by Root_GN7V-64635 or Root_GN7V-64636 or Root_GN7V-64666 or Root_GN7V-64676 or Root_GN7V-64686 or Root_GN7V-64719 or Root_GN7V-64796 or Root_GN7V-64841 or Root_GN7V-64945 or Root_GN7V-64950 or Root_GN7V-64988 or Root_GN7V-65030 or Root_GN7V-65094 or Root_GN7V-65101 or Root_GN7V-65148 or Root_GN7V-65172 or Root_GN7V-65214 or Root_GN7V-65273 or Root_GN7V-65547 or Root_GN7V-65633 or Root_GN7V-65636 or Root_GN7V-65643 or Root_GN7V-65802 or Root_GN7V-65932 or Root_GN7V-66185 or Root_GN7V-66237 or Root_GN7V-66247 or Root_GN7V-66304 or Root_GN7V-66342 or Root_GN7V-66343 or Root_GN7V-66425 or Root_GN7V-66467 or Root_GN7V-66568 or Root_GN7V-66581 or Root_GN7V-66756 or Root_GN7V-66969 or Root_GN7V-66972 or Root_GN7V-66975 or Root_GN7V-66977 or Root_GN7V-66980 or Root_GN7V-67137 or Root_GN7V-67183 or Root_GN7V-67243 or Root_GN7V-67259 or Root_GN7V-67285 or Root_GN7V-49442 or Root_GN7V-55616 or Root_GN7V-58351 or Root_GN7V-63644 or Root_GN7V-64289.
- Root_CDP + Root_Red-Thioredoxin → Root_DCDP + Root_Ox-Thioredoxin + Root_WATER in the cytosol. Root R CDPREDUCT-RXN c, no gene assigned.
- Root_CPD-1777 + Root_WATER → Root_CONIFERYL-ALCOHOL + Root_GLC in the cytosol. Root R CONIFERIN-BETA-GLUCOSIDASE-RXN c, encoded by Root_GN7V-62371 or Root_GN7V-60051 or Root_GN7V-52659.
- Root_ALPHA-GLUCOSE ⇌ Root_GLC in the cytosol. Root R ALDOSE-1-EPIMERASE-RXN c, encoded by Root_GN7V-45980 or Root_GN7V-45849 or Root_GN7V-51746 or Root_GN7V-45616 or Root_GN7V-61396 or Root_GN7V-50779 or Root_GN7V-56849 or Root_GN7V-44663 or Root_GN7V-47563 or Root_GN7V-51415 or Root_GN7V-42235.
- Root_GLC ⇌ Root_FRU in the cytosol. Root R GLUCISOM-RXN c, no gene assigned.
- Root_ATP + Root_GLC → Root_ADP + Root_GLC-6-P + Root_PROTON in the cytosol. Root R GLUCOKIN-RXN c, encoded by Root_GN7V-64116 or Root_GN7V-49301.
- Root_ATP + Root_PROTON + Root_THR-tRNAs + Root_THR → Root_AMP + Root_Charged-THR-tRNAs + Root_PPI in the cytosol. Root R THREONINE--TRNA-LIGASE-RXN c, encoded by Root_GN7V-64580 or Root_GN7V-45962 or Root_GN7V-54521 or Root_GN7V-55657 or Root_GN7V-63665.
- Root_CPD-674 + Root_NADPH + Root_OXYGEN-MOLECULE + Root_PROTON → Root_COUMARATE + Root_NADP + Root_WATER in the cytosol. Root R TRANS-CINNAMATE-4-MONOOXYGENASE-RXN c, encoded by Root_GN7V-61551 or Root_GN7V-46708 or Root_GN7V-58916 or Root_GN7V-59177.
- Root_DIHYDRONEOPTERIN-P + Root_WATER → Root_DIHYDRO-NEO-PTERIN + Root_Pi in the cytosol. Root R DIHYDRONEOPTERIN-MONO-P-DEPHOS-RXN c, no gene assigned.
- Root_DIHYDRO-NEO-PTERIN → Root_AMINO-OH-HYDROXYMETHYL-DIHYDROPTERIDINE + Root_GLYCOLALDEHYDE in the cytosol. Root R H2NEOPTERINALDOL-RXN c, encoded by Root_GN7V-57113 or Root_GN7V-54689 or Root_GN7V-54421 or Root_GN7V-53607.
- Root_GLYCOLALDEHYDE + Root_NAD + Root_WATER → Root_GLYCOLLATE + Root_NADH + 2 Root_PROTON in the cytosol. Root R GLYCOLALD-DEHYDROG-RXN c, no gene assigned.
- Root_ATP + Root_PROTON + Root_TRP-tRNAs + Root_TRP → Root_AMP + Root_Charged-TRP-tRNAs + Root_PPI in the cytosol. Root R TRYPTOPHAN--TRNA-LIGASE-RXN c, encoded by Root_GN7V-42404 or Root_GN7V-49182 or Root_GN7V-56499 or Root_GN7V-58448.
- Root_PROTON + Root_UDP-GLUCURONATE → Root_CARBON-DIOXIDE + Root_UDP-D-XYLOSE in the cytosol. Root R UDP-GLUCURONATE-DECARBOXYLASE-RXN c, encoded by Root_GN7V-40664 or Root_GN7V-44636 or Root_GN7V-45271 or Root_GN7V-45376 or Root_GN7V-46065 or Root_GN7V-46578 or Root_GN7V-48249 or Root_GN7V-49980 or Root_GN7V-50932 or Root_GN7V-51211 or Root_GN7V-51216 or Root_GN7V-51441 or Root_GN7V-54157 or Root_GN7V-56714 or Root_GN7V-57525 or Root_GN7V-57905 or Root_GN7V-60780 or Root_GN7V-61490 or Root_GN7V-62779 or Root_GN7V-63285 or Root_GN7V-63500 or Root_GN7V-64043.
- Root_CPD-12513 ⇌ Root_UDP-D-XYLOSE in the cytosol. Root R UDP-ARABINOSE-4-EPIMERASE-RXN c, encoded by Root_GN7V-51861 or Root_GN7V-44486 or Root_GN7V-48770 or Root_GN7V-63619 or Root_GN7V-53848 or Root_GN7V-48594 or Root_GN7V-64964.
- Root_ATP + Root_PROTON + Root_VAL-tRNAs + Root_VAL → Root_AMP + Root_Charged-VAL-tRNAs + Root_PPI in the cytosol. Root R VALINE--TRNA-LIGASE-RXN c, encoded by Root_GN7V-65895 or Root_GN7V-52063 or Root_GN7V-53764 or Root_GN7V-54596 or Root_GN7V-59146 or Root_GN7V-61830.
- 0.25 Nodule_ATP + 0.25 Root_ATP + 0.75 Root_PROTON → 0.25 Nodule_ADP + 1.25 Nodule_MNXM1 + 0.25 Nodule_MNXM9 + 0.25 Root_ADP + 0.25 Root_Pi in the cytosol. TRN_PROTON, no gene assigned.
- Root_GDP-MANNOSE + Root_Pi → Root_GDP + Root_MANNOSE-1P + Root_PROTON in the cytosol. Root R MANNPGUANYLTRANGDP-RXN c, encoded by Root_GN7V-64368 or Root_GN7V-42813 or Root_GN7V-51872 or Root_GN7V-60188 or Root_GN7V-53871 or Root_GN7V-53190.
- 0.25 Root_ATP + 0.75 Root_PROTON → 0.25 Root_ADP + 0.25 Root_Pi in the cytosol. Root R PROTON xt, no gene assigned.
- Root_CPD-7078 + Root_Pi → Root_CPD4FS-5 + Root_GDP + Root_PROTON in the cytosol. Root R RXN4FS-8 c, no gene assigned.
- Root_CPD4FS-5 + Root_WATER → Root_L-gulopyranose + Root_Pi in the cytosol. Root R RXN4FS-9 c, no gene assigned.
- Root_L-gulopyranose + Root_NAD → Root_L-GULONO-1-4-LACTONE + Root_NADH + Root_PROTON in the cytosol. Root R RXN4FS-10 c, no gene assigned.
- Root_L-GULONO-1-4-LACTONE + Root_OXYGEN-MOLECULE → Root_CPD-329 + Root_HYDROGEN-PEROXIDE in the cytosol. Root R L-GULONOLACTONE-OXIDASE-RXN c, encoded by Root_GN7V-64704 or Root_GN7V-64722 or Root_GN7V-64773 or Root_GN7V-66143 or Root_GN7V-66189 or Root_GN7V-66587 or Root_GN7V-66691 or Root_GN7V-55559.
- Root_CPD-329 → Root_ASCORBATE + Root_PROTON in the cytosol. Root R RXN-8784 c, no gene assigned.
- Root_L-GULONO-1-4-LACTONE + Root_OXYGEN-MOLECULE → Root_ASCORBATE + Root_HYDROGEN-PEROXIDE + Root_PROTON in the cytosol. Root R RXN-13689 c, encoded by Root_GN7V-64704 or Root_GN7V-64722 or Root_GN7V-64773 or Root_GN7V-66143 or Root_GN7V-66189 or Root_GN7V-66587 or Root_GN7V-66691 or Root_GN7V-55559.
- Root_GDP-L-GALACTOSE + Root_Pi → Root_CPDQT-4 + Root_GDP + Root_PROTON in the cytosol. Root R RXNQT-4141 c, encoded by Root_GN7V-42813 or Root_GN7V-53190 or Root_GN7V-53871 or Root_GN7V-60188.
- Root_CPDQT-4 + Root_WATER → Root_L-Galactopyranose + Root_Pi in the cytosol. Root R RXNQT-4142 c, encoded by Root_GN7V-62723 or Root_GN7V-47104 or Root_GN7V-55181 or Root_GN7V-60803 or Root_GN7V-41122.
- Root_L-Galactopyranose + Root_NAD → Root_CPD-330 + Root_NADH + Root_PROTON in the cytosol. Root R RXN-1884 c, encoded by Root_GN7V-55812 or Root_GN7V-60351.
- 0.25 Nodule_ATP + 0.25 Root_ATP + 0.75 Root_Pi → 0.25 Nodule_ADP + 0.25 Nodule_MNXM1 + 1.25 Nodule_MNXM9 + 0.25 Root_ADP + 0.25 Root_PROTON in the cytosol. TRN_Pi, no gene assigned.
- Root_GDP-L-GALACTOSE + Root_MANNOSE-1P → Root_CPDQT-4 + Root_GDP-MANNOSE in the cytosol. Root R RXN4FS-12 c, encoded by Root_GN7V-42813 or Root_GN7V-60188 or Root_GN7V-53871 or Root_GN7V-53190.
- Root_GDP-MANNOSE ⇌ Root_GDP-L-GALACTOSE in the cytosol. Root R RXN-1882 c, encoded by Root_GN7V-41117 or Root_GN7V-48922 or Root_GN7V-53540 or Root_GN7V-54869 or Root_GN7V-61321.
- Root_GDP-L-GALACTOSE + Root_GLC-1-P → Root_CPDQT-4 + Root_GDP-D-GLUCOSE in the cytosol. Root R RXN4FS-13 c, encoded by Root_GN7V-42813 or Root_GN7V-60188 or Root_GN7V-53871 or Root_GN7V-53190.
- Root_GDP-D-GLUCOSE → Root_CELLULOSE + Root_GDP + Root_PROTON in the cytosol. Root R CELLULOSE-SYNTHASE-GDP-FORMING-RXN c, encoded by Root_GN7V-51037 or Root_GN7V-62964 or Root_GN7V-47877 or Root_GN7V-57979 or Root_GN7V-41012 or Root_GN7V-46950.
- Root_GDP-MANNOSE → Root_CPD-7078 in the cytosol. Root R RXN-7771 c, encoded by Root_GN7V-61321 or Root_GN7V-48922 or Root_GN7V-54869 or Root_GN7V-53540 or Root_GN7V-41117.
- Root_DUTP + Root_WATER → Root_DUMP + Root_PPI + Root_PROTON in the cytosol. Root R DUTP-PYROP-RXN c, encoded by Root_GN7V-45724 or Root_GN7V-64092.
- Root_CPD-11281 + Root_OXYGEN-MOLECULE + Root_WATER → Root_GLUTATHIONE + 2 Root_PROTON + Root_SO3 in the cytosol. Root R FESGSHTHIO-RXN c, encoded by Root_GN7V-55258 or Root_GN7V-50524.
- Root_4-FUMARYL-ACETOACETATE + Root_WATER → Root_3-KETOBUTYRATE + Root_FUM + Root_PROTON in the cytosol. Root R FUMARYLACETOACETASE-RXN c, encoded by Root_GN7V-65056 or Root_GN7V-46349 or Root_GN7V-49318.
- Root_GLC-6-P + Root_WATER → Root_GLC + Root_Pi in the cytosol. Root R GLUCOSE-6-PHOSPHATASE-RXN c, encoded by Root_GN7V-42958.
- Root_GLN + Root_WATER → Root_AMMONIUM + Root_GLT in the cytosol. Root R GLUTAMIN-RXN c, encoded by Root_GN7V-62829 or Root_GN7V-62090 or Root_GN7V-61857 or Root_GN7V-43205 or Root_GN7V-64537 or Root_GN7V-64627 or Root_GN7V-65032 or Root_GN7V-65751 or Root_GN7V-65991 or Root_GN7V-41274 or Root_GN7V-42050 or Root_GN7V-43803 or Root_GN7V-44377 or Root_GN7V-45656 or Root_GN7V-46118 or Root_GN7V-47631 or Root_GN7V-47785 or Root_GN7V-47939 or Root_GN7V-48118 or Root_GN7V-49924 or Root_GN7V-52289 or Root_GN7V-53237 or Root_GN7V-56809 or Root_GN7V-60301 or Root_GN7V-62859.
- Root_2-KETOGLUTARATE + Root_L-ASPARTATE ⇌ Root_GLT + Root OXALACETIC ACID in the cytosol. Root R ASPAMINOTRANS-RXN c, encoded by Root_GN7V-55492 or Root_GN7V-63780 or Root_GN7V-48344 or Root_GN7V-50509 or Root_GN7V-62172 or Root_GN7V-48800 or Root_GN7V-43846 or Root_GN7V-49869 or Root_GN7V-49377 or Root_GN7V-47897 or Root_GN7V-47759 or Root_GN7V-47635 or Root_GN7V-61625 or Root_GN7V-50050 or Root_GN7V-42854 or Root_GN7V-64674.